Pathway: Pantothenate and CoA biosynthesis - Alteromonas sp. RKMC-009
KEGG pathway alr00770
Organism: Alteromonas sp. RKMC-009 (Prokaryotes > Bacteria > other Gammaproteobacteria > Alteromonas)
Derived from the reference map by orthology, which does not show that the pathway is active here.
Class: Metabolism > Metabolism of cofactors and vitamins

## Coenzyme A biosynthesis, pantothenate => CoA (module M00120, complete in this genome)
1. Pantothenate => D-4'-Phosphopantothenate. ATP + Pantothenate <=> ADP + D-4'-Phosphopantothenate (R03018, EC 2.7.1.33). Catalysed by type III pantothenate kinase: DS731_02785.
2. D-4'-Phosphopantothenate => (R)-4'-Phosphopantothenoyl-L-cysteine. CTP + D-4'-Phosphopantothenate + L-Cysteine <=> CMP + Diphosphate + (R)-4'-Phosphopantothenoyl-L-cysteine (R04231, EC 6.3.2.5). Catalysed by phosphopantothenoylcysteine decarboxylase / phosphopantothenate---cysteine ligase: coaBC (DS731_00250).
3. (R)-4'-Phosphopantothenoyl-L-cysteine => Pantetheine 4'-phosphate. (R)-4'-Phosphopantothenoyl-L-cysteine <=> Pantetheine 4'-phosphate + CO2 (R03269, EC 4.1.1.36). Catalysed by phosphopantothenoylcysteine decarboxylase / phosphopantothenate---cysteine ligase: coaBC.
4. Pantetheine 4'-phosphate <=> Dephospho-CoA. ATP + Pantetheine 4'-phosphate <=> Diphosphate + Dephospho-CoA (R03035, EC 2.7.7.3). Catalysed by pantetheine-phosphate adenylyltransferase: coaD (DS731_00300).
5. Dephospho-CoA => CoA. ATP + Dephospho-CoA <=> ADP + CoA (R00130, EC 2.7.1.24). Catalysed by dephospho-CoA kinase: coaE (DS731_15500).

## Pantothenate biosynthesis, valine/L-aspartate => pantothenate (module M00119, partly present)
1. L-Valine <=> 3-Methyl-2-oxobutanoic acid. L-Valine + 2-Oxoglutarate <=> 3-Methyl-2-oxobutanoic acid + L-Glutamate (R01214, EC 2.6.1.42). Catalysed by branched-chain amino acid aminotransferase: DS731_21285, DS731_20155.
2. 3-Methyl-2-oxobutanoic acid => 2-Dehydropantoate. 5,10-Methylenetetrahydrofolate + 3-Methyl-2-oxobutanoic acid + H2O <=> Tetrahydrofolate + 2-Dehydropantoate (R01226, EC 2.1.2.11). Catalysed by 3-methyl-2-oxobutanoate hydroxymethyltransferase: panB (DS731_02885).
3. 2-Dehydropantoate <=> (R)-Pantoate. (R)-Pantoate + NADP+ <=> 2-Dehydropantoate + NADPH + H+ (R02472, EC 1.1.1.169). Catalysed by 2-dehydropantoate 2-reductase: DS731_07095.
4. New starting compound: L-Aspartate => beta-Alanine. Reaction R00489. No gene is listed for this step.
5. (R)-Pantoate + beta-Alanine => Pantothenate. ATP + (R)-Pantoate + beta-Alanine <=> AMP + Diphosphate + Pantothenate (R02473, EC 6.3.2.1). Catalysed by pantoate--beta-alanine ligase: DS731_02880.

## Further reactions
  3-Aminopropanal => beta-Alanine. 3-Aminopropanal + NAD+ + H2O <=> beta-Alanine + NADH + H+ (R00904, EC 1.2.1.3). Catalysed by aldehyde dehydrogenase (NAD+): DS731_18425, DS731_12785.
  Pantetheine 4'-phosphate <=> Dephospho-CoA. Dephospho-CoA + H2O <=> Pantetheine 4'-phosphate + AMP (R03036, EC 3.6.1.9). Catalysed by nucleoside triphosphate diphosphatase: DS731_04305.
  CoA + Apo-[acyl-carrier protein] => Acyl-carrier protein + Adenosine 3',5'-bisphosphate. CoA + Apo-[acyl-carrier protein] <=> Adenosine 3',5'-bisphosphate + Acyl-carrier protein (R01625, EC 2.7.8.7, 2.7.8.-). Catalysed by holo-[acyl-carrier protein] synthase: DS731_04290; 4'-phosphopantetheinyl transferase: DS731_16755.
  Acyl-carrier protein => Pantetheine 4'-phosphate + Apo-[acyl-carrier protein]. Acyl-carrier protein + H2O <=> Pantetheine 4'-phosphate + Apo-[acyl-carrier protein] (R01623, EC 3.1.4.14). Catalysed by acyl carrier protein phosphodiesterase: DS731_15065.
  Pyruvate => (S)-2-Acetolactate. (S)-2-Acetolactate + CO2 <=> 2 Pyruvate (R00226, EC 2.2.1.6). Catalysed by acetolactate synthase I/II/III large subunit: DS731_06490, DS731_02525, DS731_18570; acetolactate synthase I/III small subunit: ilvN (DS731_18565).
  (S)-2-Acetolactate => (R)-2,3-Dihydroxy-3-methylbutanoate. (R)-2,3-Dihydroxy-3-methylbutanoate + NADP+ <=> (S)-2-Acetolactate + NADPH + H+ (R04439, EC 1.1.1.86). Catalysed by ketol-acid reductoisomerase: ilvC (DS731_21305).
  (R)-2,3-Dihydroxy-3-methylbutanoate => 3-Methyl-2-oxobutanoic acid. (R)-2,3-Dihydroxy-3-methylbutanoate <=> 3-Methyl-2-oxobutanoic acid + H2O (R04441, EC 4.2.1.9). Catalysed by dihydroxy-acid dehydratase: ilvD (DS731_21280).
  Pantetheine => Pantetheine 4'-phosphate. ATP + Pantetheine <=> ADP + Pantetheine 4'-phosphate (R02971, EC 2.7.1.33). Catalysed by type III pantothenate kinase: DS731_02785.
  N-((R)-Pantothenoyl)-L-cysteine => (R)-4'-Phosphopantothenoyl-L-cysteine. ATP + N-((R)-Pantothenoyl)-L-cysteine <=> ADP + (R)-4'-Phosphopantothenoyl-L-cysteine (R04391, EC 2.7.1.33). Catalysed by type III pantothenate kinase: DS731_02785.

## Modules complete in this genome
  Valine/isoleucine biosynthesis, pyruvate => valine / 2-oxobutanoate => isoleucine (M00019)
  Coenzyme A biosynthesis, pantothenate => CoA (M00120)
